One subsystem of Gut microbiome atlas model msp_0321, a genome-scale metabolic model of [Clostridium] sp. CAG:411 (metagenomic species pangenome msp_0321): 17 reactions.
The model file names no subsystems; reactions are grouped by the subsystem or pathway that their identifiers have in BiGG, VMH, KEGG or MetaCyc, so a group may be only a fragment of its pathway.

- H2O + Chitobiose -> 2 N-Acetyl-D-glucosamine in the cytosol. Hexosaminidase (EC 3.2.1.52), no gene assigned.
- H2O + N-Acetyl-D-glucosamine 6-phosphate -> Acetate + D-Glucosamine phosphate in the cytosol. N-Acetyl-D-glucosamine-6-phosphate amidohydrolase (EC 3.5.1.25), no gene assigned.
- H2O + D-Glucosamine phosphate <-> NH3 + D-fructose-6-phosphate in the cytosol. D-Glucosamine-6-phosphate ketol-isomerase(deaminating) (EC 3.5.99.6), no gene assigned.
- D-Glucosamine1-phosphate <-> D-Glucosamine phosphate in the cytosol. D-Glucosamine 1-phosphate 1,6-phosphomutase (EC 5.4.2.10, 5.4.2.2), no gene assigned.
- H2O + 2 NAD + UDP-N-acetyl-D-mannosamine -> 2 NADH + 3 H+ + UDP-N-acetyl-D-mannosaminouronate in the cytosol. UDP-N-acetyl-D-mannosamine:NAD+ 1-oxidoreductase (EC 1.1.1.-), no gene assigned.
- CTP + NeuNGc -> PPi + CMP-NeuNGc in the cytosol. CTP:N-acylneuraminate cytidylyltransferase (EC 2.7.7.43), no gene assigned.
- H2O + Phosphoenolpyruvate + N-Acetylmannosamine 6-phosphate -> Phosphate + H+ + N-Acetylneuraminate 9-phosphate in the cytosol. N-Acetylneuraminate 9-phosphate pyruvate-lyase (EC 2.5.1.56, 2.5.1.57), no gene assigned.
- Acetyl-CoA + D-Glucosamine1-phosphate -> CoA + H+ + N-Acetyl-D-glucosamine1-phosphate in the cytosol. Acetyl-CoA:D-glucosamine-1-phosphate N-acetyltransferase (EC 2.3.1.157, 2.3.1.4), no gene assigned.
- UTP + N-Acetyl-D-glucosamine1-phosphate <-> PPi + UDP-N-acetylglucosamine in the cytosol. UTP:N-acetyl-alpha-D-glucosamine-1-phosphate uridylyltransferase (EC 2.7.7.23), no gene assigned.
- UDP-N-acetylglucosamine + Phosphoenolpyruvate <-> Phosphate + H+ + UDP-N-acetylglucosamine enolpyruvate in the cytosol. Phosphoenolpyruvate:UDP-N-acetyl-D-glucosamine (EC 2.5.1.7), no gene assigned.
- NADH + H+ + UDP-N-acetylglucosamine enolpyruvate -> NAD + UDP-MurNAc in the cytosol. UDP-N-acetylmuramate:NADP+ oxidoreductase (EC 1.1.1.158), no gene assigned.
- NADPH + H+ + UDP-N-acetylglucosamine enolpyruvate -> NADP + UDP-MurNAc in the cytosol. UDP-N-acetylmuramate:NADP+ oxidoreductase (EC 1.1.1.158), no gene assigned.
- NAD + UDPglucuronate <-> NADH + CO2 + UDP-L-Ara4O in the cytosol. rxn07473 (EC 1.1.1.-), no gene assigned.
- 10-Formyltetrahydrofolate + UDP-L-Ara4N -> H+ + Tetrahydrofolate + UDP-L-Ara4FN in the cytosol. rxn07475 (EC 2.1.2.-), no gene assigned.
- CTP + Neu5Ac -> PPi + CMP-N-acetylneuraminate in the cytosol. CTP:N-acylneuraminate cytidylyltransferase (EC 2.7.7.43), no gene assigned.
- H2O + Phosphoenolpyruvate + N-Acetyl-D-mannosamine -> Phosphate + H+ + Neu5Ac in the cytosol. N-Acetylneuraminate pyruvate-lyase (pyruvate-phosphorylating) (EC 2.5.1.56, 4.1.3.19), no gene assigned.
- Neu5Ac <-> Pyruvate + N-Acetyl-D-mannosamine in the cytosol. N-Acetylneuraminate pyruvate-lyase (EC 4.1.3.3), no gene assigned.

Subsystem: Amino sugar and nucleotide sugar metabolism